# 1-Acyl-sn-glycero-3-phosphoethanolamine (N-C16:0) metabolism (SMP0677465)

Organism: Acinetobacter baylyi (strain ATCC 33305 / BD413 / ADP1)
Category: Metabolite Pathway / Metabolic
Propagated by homology from SMP0653487

## Description
The metabolism of 1-Acyl-sn-glycero-3-phosphoethanolamine compounds represents a tightly coordinated sequence of biosynthetic and degradative processes that connect lipid metabolism with central carbon pathways such as glycolysis. The pathway typically begins with the formation of glycerol 3-phosphate, generated through the NADPH-dependent reduction of dihydroxyacetone phosphate (DHAP) by glycerol-3-phosphate dehydrogenase, linking the lipid pathway to glycolytic intermediates. This glycerol 3-phosphate then serves as a foundational scaffold for phospholipid biosynthesis. In the first acylation step, glycerol-3-phosphate acyltransferase transfers an acyl group from a corresponding acyl-CoA (such as lauroyl-, myristoyl-, or palmitoyl-CoA) to the sn-1 position, producing a lysophosphatidic acid (LysoPA) species. A second acyl chain, typically unsaturated, is added at the sn-2 position by 1-acylglycerol-3-phosphate O-acyltransferase, forming a fully acylated phosphatidic acid (PA). This PA is then activated by CDP-diglyceride synthetase using cytidine triphosphate (CTP) to yield CDP-diacylglycerol (CDP-DG), a key intermediate in the biosynthesis of phospholipids. Through the action of phosphatidylserine synthase, L-serine is incorporated to form phosphatidylserine (PS), which is subsequently decarboxylated by phosphatidylserine decarboxylase to produce phosphatidylethanolamine (PE). This PE can then undergo N-acylation of its ethanolamine headgroup, catalyzed by phospholipase A1, which transfers an additional acyl group (often saturated) from an acyl-CoA to form 1-Acyl-sn-glycero-3-phosphoethanolamine (N-acyl-PE). At this point, the N-acyl-PE molecule may function as a membrane-associated signaling or structural lipid. However, it can also be routed back into central metabolism. Glycerophosphoryl diester phosphodiesterase hydrolyzes the compound to yield 1-acyl-sn-glycerol 3-phosphate, ethanolamine, and a proton. The liberated ethanolamine is further catabolized by ethanolamine ammonia-lyase, which converts it into acetaldehyde and ammonia. Acetaldehyde is then oxidized by acetaldehyde dehydrogenase in the presence of NAD⁺ and Coenzyme A to form acetyl-CoA, a core metabolic intermediate that feeds directly into the TCA cycle or glycolysis via the acetyl-CoA.